Path2Models BMID000000140810: Cyanoamino acid metabolism
Organism: Vibrio cholerae O1 str. 2010EL-1786
5 reactions and 7 genes.
The model assigns no subsystems; reactions are grouped by the KEGG pathway of their KEGG reaction, so a group may be only a fragment of its pathway. Arrows are two-way because the pipeline did not curate directions.

- (6R)-5,10-methylenetetrahydrofolate + H2O + glycine <-> L-serine + (6S)-5,6,7,8-tetrahydrofolate in the intracellular. 5,10-Methylenetetrahydrofolate:glycine hydroxymethyltransferase (EC 2.1.2.1), encoded by Vch1786_I0446 or Vch1786_II0024 or Vch1786_II0026.
- H2O + gamma-Glutamyl-beta-cyanoalanine <-> H(+) + 3-cyano-L-alaninate + L-glutamate in the intracellular. (5-Glutamyl)-peptide:amino-acid 5-glutamyltransferase (EC 2.3.2.2), encoded by Vch1786_I2476 or Vch1786_II0246.
- H2O + gamma-glutamyl-beta-aminopropiononitrile <-> β-aminopropionitrile + L-glutamate in the intracellular. gamma-Glutamyl-beta-aminopropiononitrile amidohydrolase (EC 2.3.2.2), encoded by Vch1786_I2476 or Vch1786_II0246.
- NH4(+) + L-aspartate(1-) <-> L-asparagine zwitterion + H2O in the intracellular. L-Asparagine amidohydrolase (EC 3.5.1.1, 3.5.1.38, 3.5.5.4), encoded by Vch1786_I1486 or Vch1786_I0496.
- H(+) + diphosphate(3-) + AMP + L-asparagine zwitterion <-> NH4(+) + ATP + L-aspartate(1-) in the intracellular. L-aspartate:ammonia ligase (AMP-forming) (EC 6.3.1.1, 6.3.5.4), encoded by Vch1786_I0496 or Vch1786_I1486.